Fatty acid biosynthesis in an organism or community that the file does not name
Subsystem of Tepidimicrobiaceae_MAG_01__testmultiplegenomes_RAST_fbamodel_SEED_model (TheMEMOLab/SalmonMicrobialGenomeAtlas_SMGA), a genome-scale metabolic model of an organism or community that the file does not name. It holds 33 reactions and 9 genes.
The model file names no subsystems; reactions are grouped by the subsystem or pathway that their identifiers have in BiGG, VMH, KEGG or MetaCyc, so a group may be only a fragment of its pathway.

1. (3R)-3-Hydroxybutanoyl-[acyl-carrier-protein] hydro-lyase, EC 2.3.1.85, 2.3.1.86, 4.2.1.58
   (R)-3-Hydroxyoctanoyl-[acyl-carrier protein] <-> H2O + (2E)-Octenoyl-[acp]  (cytosol_0)
   Genes: Tepidimicrobiaceae_MAG_01__testmultiplegenomes.RAST.CDS.390

2. Octanoyl acyl carrier protein malonyl CoA C acyltransferasedecarboxylating oxoacyl and enoyl reducing, EC 1.3.1.9, 2.3.1.86
   NADH + H+ + (2E)-Octenoyl-[acp] -> NAD + Octanoyl-ACP  (cytosol_0)
   Genes: Tepidimicrobiaceae_MAG_01__testmultiplegenomes.RAST.CDS.388

3. Octanoyl acyl carrier protein malonyl acyl carrier protein C acyltransferase decarboxylating, EC 2.3.1.179, 2.3.1.180, 2.3.1.41
   Octanoyl-ACP + Malonyl-acyl-carrierprotein- -> CO2 + 3-oxodecanoyl-acp + ACP  (cytosol_0)
   Genes: Tepidimicrobiaceae_MAG_01__testmultiplegenomes.RAST.CDS.384

4. (3R)-3-Hydroxydecanoyl-[acyl-carrier-protein]:NADP+ oxidoreductase, EC 1.1.1.100, 2.3.1.85, 2.3.1.86
   NADP + (R)-3-Hydroxydecanoyl-[acyl-carrier protein] <-> NADPH + H+ + 3-oxodecanoyl-acp  (cytosol_0)
   Genes: Tepidimicrobiaceae_MAG_01__testmultiplegenomes.RAST.CDS.386

5. Acyl carrier protein acetyltransferase
   CoA + H+ + hexadecanoyl-acp <-> Palmitoyl-CoA + ACP  (cytosol_0)
   Genes: Tepidimicrobiaceae_MAG_01__testmultiplegenomes.RAST.CDS.387

6. Malonyl CoA acyl carrier protein S malonyltransferase, EC 2.3.1.39, 2.3.1.85, 2.3.1.86
   H+ + Malonyl-CoA + ACP <-> CoA + Malonyl-acyl-carrierprotein-  (cytosol_0)
   Genes: (Tepidimicrobiaceae_MAG_01__testmultiplegenomes.RAST.CDS.385 or Tepidimicrobiaceae_MAG_01__testmultiplegenomes.RAST.CDS.1944) or Tepidimicrobiaceae_MAG_01__testmultiplegenomes.RAST.CDS.387

7. butyryl acyl carrier protein malonyl acyl carrier protein C acyltransferase decarboxylating, EC 2.3.1.179, 2.3.1.180, 2.3.1.41
   Butyryl-ACP + Malonyl-acyl-carrierprotein- -> CO2 + 3-Oxohexanoyl-[acp] + ACP  (cytosol_0)
   Genes: Tepidimicrobiaceae_MAG_01__testmultiplegenomes.RAST.CDS.384

8. (3R)-3-Hydroxyhexanoyl-[acyl-carrier-protein]:NADP+ oxidoreductase, EC 1.1.1.100, 2.3.1.85, 2.3.1.86
   NADP + D-3-Hydroxyhexanoyl-[acp] <-> NADPH + 3-Oxohexanoyl-[acp]  (cytosol_0)
   Genes: Tepidimicrobiaceae_MAG_01__testmultiplegenomes.RAST.CDS.386

9. acetyl-CoA:[acyl-carrier-protein] S-acetyltransferase, EC 2.3.1.179, 2.3.1.180, 2.3.1.38
   Acetyl-CoA + ACP <-> CoA + Acetyl-ACP  (cytosol_0)
   Genes: Tepidimicrobiaceae_MAG_01__testmultiplegenomes.RAST.CDS.1944 or Tepidimicrobiaceae_MAG_01__testmultiplegenomes.RAST.CDS.385

10. Acyl acyl carrier protein malonyl acyl carrier protein C acyltransferase decarboxylating, EC 2.3.1.179, 2.3.1.180, 2.3.1.41
   Malonyl-acyl-carrierprotein- + Acetyl-ACP -> CO2 + Acetoacetyl-ACP + ACP  (cytosol_0)
   Genes: Tepidimicrobiaceae_MAG_01__testmultiplegenomes.RAST.CDS.384

11. (3R)-3-Hydroxybutanoyl-[acyl-carrier protein]:NADP+ oxidoreductase, EC 1.1.1.100, 2.3.1.85, 2.3.1.86
   NADP + (R)-3-Hydroxybutanoyl-[acyl-carrier protein] <-> NADPH + Acetoacetyl-ACP  (cytosol_0)
   Genes: Tepidimicrobiaceae_MAG_01__testmultiplegenomes.RAST.CDS.386

12. hexanoyl acyl carrier protein malonyl acyl carrier protein C acyltransferase decarboxylating, EC 2.3.1.179, 2.3.1.180, 2.3.1.41
   H+ + Hexanoyl-ACP + Malonyl-acyl-carrierprotein- -> CO2 + 3-oxooctanoyl-acp + ACP  (cytosol_0)
   Genes: Tepidimicrobiaceae_MAG_01__testmultiplegenomes.RAST.CDS.384

13. (3R)-3-Hydroxyoctanoyl-[acyl-carrier-protein]:NADP+ oxidoreductase, EC 1.1.1.100, 2.3.1.85, 2.3.1.86
   NADP + (R)-3-Hydroxyoctanoyl-[acyl-carrier protein] <-> NADPH + H+ + 3-oxooctanoyl-acp  (cytosol_0)
   Genes: Tepidimicrobiaceae_MAG_01__testmultiplegenomes.RAST.CDS.386

14. FabH, EC 2.3.1.180
   Acetyl-CoA + Malonyl-acyl-carrierprotein- -> CoA + CO2 + Acetoacetyl-ACP  (cytosol_0)
   Genes: Tepidimicrobiaceae_MAG_01__testmultiplegenomes.RAST.CDS.389

15. Decanoyl acyl carrier protein malonyl acyl carrier protein C acyltransferase decarboxylating, EC 2.3.1.179, 2.3.1.180, 2.3.1.41
   Decanoyl-ACP + Malonyl-acyl-carrierprotein- -> CO2 + 3-oxododecanoyl-acp + ACP  (cytosol_0)
   Genes: Tepidimicrobiaceae_MAG_01__testmultiplegenomes.RAST.CDS.384

16. (3R)-3-Hydroxydodecanoyl-[acyl-carrier-protein]:NADP+ oxidoreductase, EC 1.1.1.100, 2.3.1.85, 2.3.1.86
   NADP + D-3-Hydroxydodecanoyl-[acp] <-> NADPH + 3-oxododecanoyl-acp  (cytosol_0)
   Genes: Tepidimicrobiaceae_MAG_01__testmultiplegenomes.RAST.CDS.386

17. dodecanoyl acyl carrier protein malonyl acyl carrier protein C acyltransferase decarboxylating, EC 2.3.1.179, 2.3.1.180, 2.3.1.41
   Dodecanoyl-ACP + Malonyl-acyl-carrierprotein- -> CO2 + 3-oxotetradecanoyl-acp + ACP  (cytosol_0)
   Genes: Tepidimicrobiaceae_MAG_01__testmultiplegenomes.RAST.CDS.384

18. 3R 3 Hydroxytetradecanoyl acyl carrier protein NADP plus oxidoreductase, EC 1.1.1.100, 2.3.1.85, 2.3.1.86
   NADP + HMA <-> NADPH + 3-oxotetradecanoyl-acp  (cytosol_0)
   Genes: Tepidimicrobiaceae_MAG_01__testmultiplegenomes.RAST.CDS.386

19. Tetradecanoyl acyl carrier protein malonyl acyl carrier protein C acyltransferase decarboxylating, EC 2.3.1.179, 2.3.1.180, 2.3.1.41
   Myristoyl-ACP + Malonyl-acyl-carrierprotein- -> CO2 + 3-oxohexadecanoyl-acp + ACP  (cytosol_0)
   Genes: Tepidimicrobiaceae_MAG_01__testmultiplegenomes.RAST.CDS.384

20. (3R)-3-Hydroxypalmitoyl-[acyl-carrier-protein]:NADP+ oxidoreductase, EC 1.1.1.100, 2.3.1.85, 2.3.1.86
   NADP + R-3-hydroxypalmitoyl-acyl-carrierprotein- <-> NADPH + 3-oxohexadecanoyl-acp  (cytosol_0)
   Genes: Tepidimicrobiaceae_MAG_01__testmultiplegenomes.RAST.CDS.386

21. (3R)-3-Hydroxybutanoyl-[acyl-carrier-protein] hydro-lyase, EC 4.2.1.58
   (R)-3-Hydroxybutanoyl-[acyl-carrier protein] <-> H2O + But-2-enoyl-[acyl-carrier protein]  (cytosol_0)
   Genes: Tepidimicrobiaceae_MAG_01__testmultiplegenomes.RAST.CDS.390

22. Butyryl acyl carrier protein malonyl CoA C acyltransferasedecarboxylating oxoacyl and enoyl reducing, EC 1.3.1.9, 2.3.1.86
   NADH + 2 H+ + But-2-enoyl-[acyl-carrier protein] -> NAD + Butyryl-ACP  (cytosol_0)
   Genes: Tepidimicrobiaceae_MAG_01__testmultiplegenomes.RAST.CDS.388

23. (3R)-3-Hydroxybutanoyl-[acyl-carrier-protein] hydro-lyase, EC 2.3.1.85, 2.3.1.86, 4.2.1.58
   D-3-Hydroxyhexanoyl-[acp] <-> H2O + (2E)-Hexenoyl-[acp]  (cytosol_0)
   Genes: Tepidimicrobiaceae_MAG_01__testmultiplegenomes.RAST.CDS.390

24. Hexanoyl acyl carrier protein malonyl CoA C acyltransferasedecarboxylating oxoacyl and enoyl reducing, EC 1.3.1.9, 2.3.1.86
   NADH + H+ + (2E)-Hexenoyl-[acp] -> NAD + Hexanoyl-ACP  (cytosol_0)
   Genes: Tepidimicrobiaceae_MAG_01__testmultiplegenomes.RAST.CDS.388

25. (3R)-3-Hydroxybutanoyl-[acyl-carrier-protein] hydro-lyase, EC 2.3.1.85, 2.3.1.86, 4.2.1.58
   D-3-Hydroxydodecanoyl-[acp] <-> H2O + (2E)-Dodecenoyl-[acp]  (cytosol_0)
   Genes: Tepidimicrobiaceae_MAG_01__testmultiplegenomes.RAST.CDS.390

26. Dodecanoyl acyl carrier protein malonyl CoA C acyltransferasedecarboxylating oxoacyl and enoyl reducing, EC 1.3.1.9, 2.3.1.86
   NADH + 2 H+ + (2E)-Dodecenoyl-[acp] -> NAD + Dodecanoyl-ACP  (cytosol_0)
   Genes: Tepidimicrobiaceae_MAG_01__testmultiplegenomes.RAST.CDS.388

27. Acetyl-CoA:carbon-dioxide ligase (ADP-forming), EC 6.4.1.2
   ATP + Acetyl-CoA + H2CO3 -> ADP + Phosphate + H+ + Malonyl-CoA  (cytosol_0)
   Genes: Tepidimicrobiaceae_MAG_01__testmultiplegenomes.RAST.CDS.691 or Tepidimicrobiaceae_MAG_01__testmultiplegenomes.RAST.CDS.691

28. (3R)-3-Hydroxypalmitoyl-[acyl-carrier-protein] hydro-lyase, EC 2.3.1.85, 2.3.1.86, 4.2.1.61
   R-3-hydroxypalmitoyl-acyl-carrierprotein- <-> H2O + (2E)-Hexadecenoyl-[acp]  (cytosol_0)
   Genes: Tepidimicrobiaceae_MAG_01__testmultiplegenomes.RAST.CDS.390

29. Hexadecanoyl acyl carrier protein malonyl CoA C acyltransferasedecarboxylating oxoacyl and enoyl reducing, EC 1.3.1.9, 2.3.1.86
   NADH + H+ + (2E)-Hexadecenoyl-[acp] -> NAD + hexadecanoyl-acp  (cytosol_0)
   Genes: Tepidimicrobiaceae_MAG_01__testmultiplegenomes.RAST.CDS.388

30. (3R)-3-Hydroxybutanoyl-[acyl-carrier-protein] hydro-lyase, EC 2.3.1.85, 2.3.1.86, 4.2.1.58
   (R)-3-Hydroxydecanoyl-[acyl-carrier protein] -> H2O + (2E)-Decenoyl-[acp] + H+  (cytosol_0)
   Genes: unknown gene

31. Decanoyl acyl carrier protein malonyl CoA C acyltransferasedecarboxylating oxoacyl and enoyl reducing, EC 1.3.1.9, 2.3.1.86
   NADH + 2 H+ + (2E)-Decenoyl-[acp] -> NAD + Decanoyl-ACP  (cytosol_0)
   Genes: Tepidimicrobiaceae_MAG_01__testmultiplegenomes.RAST.CDS.388

32. (3R)-3-Hydroxypalmitoyl-[acyl-carrier-protein] hydro-lyase, EC 2.3.1.85, 2.3.1.86, 4.2.1.59
   HMA -> H2O + (2E)-Tetradecenoyl-[acp]  (cytosol_0)
   Genes: unknown gene

33. Tetradecanoyl acyl carrier protein malonyl CoA C acyltransferasedecarboxylating oxoacyl and enoyl reducing, EC 1.3.1.9, 2.3.1.86
   NADH + 2 H+ + (2E)-Tetradecenoyl-[acp] -> NAD + Myristoyl-ACP  (cytosol_0)
   Genes: Tepidimicrobiaceae_MAG_01__testmultiplegenomes.RAST.CDS.388